Glycerolipid metabolism in Clostridium acetobutylicum ATCC 824
Subsystem of iCAC490 (Fxe/biomodels), a genome-scale metabolic model of Clostridium acetobutylicum ATCC 824. It holds 9 reactions and 6 genes.

1. ATP:glycerol 3-phosphotransferase, EC 2.7.1.30
   ADP + 0.74 H+ + sn-Glycerol 3-phosphate => ATP + Glycerol  (cytoplasm)
   Genes: CAC1321

2. Glycerol:NADP+ oxidoreductase, EC 1.1.1.1, 1.1.1.2, 1.1.1.21, 1.1.1.72
   NADP+ + Glycerol <=> NADPH + H+ + D-Glyceraldehyde  (cytoplasm)
   Genes: CAC3375|CAP0035|CAP0162

3. ATP:(R)-glycerate 3-phosphotransferase, EC 2.7.1.31
   ADP + 0.76 H+ + 3-Phospho-D-glycerate => ATP + D-Glycerate  (cytoplasm)
   Genes: CAC2834

4. 3'-phosphoadenylyl-sulfate:glycolithocholate sulfotransferase
   CoA + Hexadecanoic acid <=> H2O + Acyl-CoA  (cytoplasm)
   Genes: Unassigned

5. acyl-CoA:1-acyl-sn-glycerol-3-phosphate 2-O-acyltransferase, EC 2.3.1.51
   CoA + 1,2-didodecanoyl-sn-glycerol 3-phosphate <=> Acyl-CoA + 1-Acyl-sn-glycerol 3-phosphate|1-Acyl-sn-glycerol 3-phosphate|2-Lysophosphatidate|Lysophosphatidate|Lysophosphatidic acid  (cytoplasm)
   Genes: CAC0965

6. ATP:1,2-diacylglycerol 3-phosphotransferase, EC 2.7.1.107
   ATP + 1,2-Diacyl-sn-glycerol <=> ADP + 1,2-didodecanoyl-sn-glycerol 3-phosphate  (cytoplasm)
   Genes: CAC1294

7. UDPglucose:1,2-diacylglycerol 3-D-glucosyltransferase, EC 2.4.1.157
   UDP-glucose + 1,2-Diacyl-sn-glycerol <=> UDP + 3-D-Glucosyl-1,2-diacylglycerol  (cytoplasm)
   Genes: Unassigned

8. NaN, EC 2.4.1.-
   UDP-glucose + 3-D-Glucosyl-1,2-diacylglycerol <=> UDP + Diglucosyl-diacylglycerol  (cytoplasm)
   Genes: Unassigned

9. Phosphatidylglycerol:membrane-derived-oligosaccharide-D-glucose, EC 2.7.8.20
   Phosphatidylglycerol (didodecanoyl, n-C12:0) + Diglucosyl-diacylglycerol <=> 1,2-Diacyl-sn-glycerol + Glycerophosphoglycoglycerolipid  (cytoplasm)
   Genes: Unassigned

Genes: CAC1321, CAC3375|CAP0035|CAP0162, CAC2834, CAC1294, CAC0965, Unassigned